Path2Models BMID000000142162: Arginine and proline metabolism
Organism: Natronomonas moolapensis (strain DSM 18674 / JCM 14361 / 8.8.11)
28 reactions and 27 genes.
The model assigns no subsystems; reactions are grouped by the KEGG pathway of their KEGG reaction, so a group may be only a fragment of its pathway. Arrows are two-way because the pipeline did not curate directions.

reaction | equation | compartment | EC | gene rule | PMID
2-(Nomega-L-arginino)succinate arginine-lyase (fumarate-forming) | L-argininium(1+) + fumarate(2-) <=> (N(omega)-L-arginino)succinate(1-) | intracellular | 4.3.2.1 | argH | -
L-Citrulline:L-aspartate ligase (AMP-forming) | H(+) + diphosphate(3-) + AMP + (N(omega)-L-arginino)succinate(1-) <=> L-citrulline zwitterion + ATP + L-aspartate(1-) | intracellular | 6.3.4.5 | NMLP_RS01225 | -
Carbamoyl-phosphate:L-ornithine carbamoyltransferase | H(+) + L-citrulline zwitterion + phosphate <=> L-ornithinium(1+) + carbamoyl phosphate(2-) | intracellular | 2.1.3.3 | argF | -
L-ornithine ammonia-lyase (cyclizing; L-proline-forming) | L-ornithinium(1+) <=> L-proline + NH4(+) | intracellular | 4.3.1.12 | NMLP_RS09970 or NMLP_RS12150 | -
Urea amidohydrolase | 2 H(+) + urea + H2O <=> CO(2) + 2 NH4(+) | intracellular | 3.5.1.5 | NMLP_RS11720 or ureC or NMLP_RS11730 | -
L-arginine carboxy-lyase (agmatine-forming) | H(+) + L-argininium(1+) <=> CO(2) + agmatinium(2+) | intracellular | 4.1.1.19 | NMLP_RS09070 | -
Agmatine amidinohydrolase | H2O + agmatinium(2+) <=> urea + putrescine | intracellular | 3.5.3.11 | NMLP_RS02400 or NMLP_RS04860 | -
S-adenosylmethioninamine:putrescine 3-aminopropyltransferase | H(+) + spermidine(3+) + 5'-S-methyl-5'-thioadenosine <=> putrescine + S-adenosylmethioninaminium | intracellular | 2.5.1.16 | NMLP_RS08795 | -
S-adenosylmethioninamine:spermidine 3-aminopropyltransferase | H(+) + 5'-S-methyl-5'-thioadenosine + spermine(4+) <=> spermidine(3+) + S-adenosylmethioninaminium | intracellular | 2.5.1.16, 2.5.1.22 | NMLP_RS08795 | -
L-glutamate:NAD+ oxidoreductase (deaminating) | H2O + NAD(+) + L-glutamate <=> H(+) + NADH(2-) + NH4(+) + 2-oxoglutarate | intracellular | 1.4.1.2, 1.4.1.3, 1.4.1.4 | NMLP_RS08715 or NMLP_RS04530 or gltB or NMLP_RS11940 | -
L-Glutamate:NADP+ oxidoreductase (deaminating) | H2O + NADP(+) + L-glutamate <=> H(+) + NH4(+) + 2-oxoglutarate + NADPH | intracellular | 1.4.1.13, 1.4.1.2, 1.4.1.3, 1.4.1.4 | NMLP_RS08715 or NMLP_RS04530 or gltB or NMLP_RS11940 | -
N2-Acetyl-L-ornithine:2-oxoglutarate aminotransferase | 2-oxoglutarate + N(2)-acetyl-L-ornithine zwitterion <=> 2-acetamido-5-oxopentanoate + L-glutamate | intracellular | 2.6.1.11 | NMLP_RS01195 | -
N-acetyl-L-glutamate-5-semialdehyde:NADP+ 5-oxidoreductase (phosphrylating) | H(+) + N-acetyl-L-gamma-glutamyl phosphate(3-) + NADPH <=> 2-acetamido-5-oxopentanoate + NADP(+) + phosphate | intracellular | 1.2.1.38 | argC | -
L-Proline:NADP+ 5-oxidoreductase | 2 H(+) + (S)-1-pyrroline-5-carboxylate + NADPH <=> L-proline + NADP(+) | intracellular | 1.5.1.2 | proC | -
trans-4-Hydroxy-L-proline:NADP+ 5-oxidoreductase | H(+) + H(+) + NADPH + 1-pyrroline-3-hydroxy-5-carboxylate <=> NADP(+) + trans-4-hydroxy-L-proline zwitterion | intracellular | 1.5.1.12, 1.5.1.2 | proC | -
trans-4-Hydroxy-L-proline:NAD+ 5-oxidoreductase | H(+) + H(+) + NADH(2-) + 1-pyrroline-3-hydroxy-5-carboxylate <=> NAD(+) + trans-4-hydroxy-L-proline zwitterion | intracellular | 1.5.1.12, 1.5.1.2 | proC | -
trans-4-Hydroxy-L-proline:(acceptor) oxidoreductase | H(+) + FADH2 + 1-pyrroline-3-hydroxy-5-carboxylate <=> trans-4-hydroxy-L-proline zwitterion + FAD | intracellular | 1.5.-.-, 1.5.1.12, 1.5.99.8 | proC | -
L-Proline:NAD+ 5-oxidoreductase | H(+) + H(+) + NADH(2-) + (S)-1-pyrroline-5-carboxylate <=> L-proline + NAD(+) | intracellular | 1.5.1.2, 1.5.99.8 | proC | -
L-proline:(acceptor) oxidoreductase | H(+) + AH2 + (S)-1-pyrroline-5-carboxylate <=> L-proline + an oxidized electron acceptor | intracellular | 1.5.99.8 | proC | -
L-glutamate-5-semialdehyde:NADP+ 5-oxidoreductase (phosphorylating) | H(+) + L-gamma-glutamyl phosphate(2-) + NADPH <=> L-glutamic 5-semialdehyde zwitterion + NADP(+) + phosphate | intracellular | 1.2.1.41 | NMLP_RS13560 | -
L-Glutamate:ammonia ligase (ADP-forming) | H(+) + L-glutamine zwitterion + ADP + phosphate <=> NH4(+) + ATP + L-glutamate | intracellular | 6.3.1.2 | glnA | -
L-erythro-4-hydroxyglutamate:2-oxoglutarate aminotransferase | 2-oxoglutarate + 4-hydroxy-L-glutamate(1-) <=> L-glutamate + D-4-hydroxy-2-oxoglutarate | intracellular | 2.6.1.1, 2.6.1.23 | NMLP_RS04530 or NMLP_RS11940 | -
D-Aspartate:2-oxoglutarate aminotransferase | 4-hydroxy-L-glutamate(1-) + oxaloacetate <=> D-4-hydroxy-2-oxoglutarate + D-aspartate(1-) | intracellular | 2.6.1.21 | NMLP_RS04530 or NMLP_RS11940 | -
ATP:L-glutamate 5-phosphotransferase | ATP + L-glutamate <=> L-gamma-glutamyl phosphate(2-) + ADP | intracellular | 2.7.2.11 | proB | -
L-Glutamine amidohydrolase | H2O + L-glutamine zwitterion <=> NH4(+) + L-glutamate | intracellular | 1.4.1.13, 1.4.7.1, 3.5.1.2, 3.5.1.38, 4.3.3.6, 6.3.5.4, 6.3.5.5 | glnA | -
ATP:N-acetyl-L-glutamate 5-phosphotransferase | ATP + N-acetyl-L-glutamate(2-) <=> N-acetyl-L-gamma-glutamyl phosphate(3-) + ADP | intracellular | 2.7.2.8 | NMLP_RS01200 | -
N-Methylimidazolidine-2,4-dione amidohydrolase (ATP-hydrolysing) | 2 H(+) + N-carbamoylsarcosinate + ADP + phosphate <=> N-methylhydantoin + 2 H2O + ATP | intracellular | 3.5.2.14 | NMLP_RS05045 or NMLP_RS05050 | -
Creatinine amidohydrolase | creatinine + H2O <=> creatine zwitterion | intracellular | 3.5.2.10 | NMLP_RS01470 or NMLP_RS07605 | -